One subsystem of E. coli iJR904 (bioasp/meneco-pp), a genome-scale metabolic model of an organism or community that the file does not name: 187 reactions (part 2 of 2).
The model file names no subsystems; reactions are grouped by the subsystem or pathway that their identifiers have in BiGG, VMH, KEGG or MetaCyc, so a group may be only a fragment of its pathway.

- 1-Acyl-sn-glycero-3-phosphoethanolamine (n-C14:0) + H2O → Tetradecanoate (n-C14:0) + H+ + Sn-Glycero-3-phosphoethanolamine in the periplasm. Lysophospholipase L1 (2-acylglycerophosphoethanolamine, n-C14:0) (periplasm), no gene assigned.
- Sn-Glycero-3-phosphoethanolamine + H2O → Ethanolamine + Glycerol 3-phosphate + H+ in the periplasm. Glycerophosphodiester phosphodiesterase (Glycerophosphoethanolamine) (EC 3.1.4.2, 3.1.4.46), no gene assigned.
- 1-Acyl-sn-glycero-3-phosphoglycerol (n-C14:1) + H2O → Tetradecenoate (n-C14:1) + H+ + Glycerophosphoglycerol in the periplasm. Lysophospholipase L1 (2-acylglycerophosphoglycerol, n-C14:1) (periplasm), no gene assigned.
- Glycerophosphoglycerol + H2O → Glycerol 3-phosphate + Glycerol + H+ in the periplasm. Glycerophosphodiester phosphodiesterase (Glycerophosphoglycerol) (EC 3.1.4.46), no gene assigned.
- 2 Phosphatidylglycerol (didodecanoyl, n-C12:0) ⇌ Glycerol + Cardiolipin (tetradodecanoyl, n-C12:0) in the periplasm. Cardiolipin synthase (periplasmic, n-C12:0), no gene assigned.
- Cardiolipin (tetradodecanoyl, n-C12:0) + H2O → Phosphatidylglycerol (didodecanoyl, n-C12:0) + 1,2-didodecanoyl-sn-glycerol 3-phosphate + H+ in the periplasm. Cardiolipin hydrolase (periplasm, n-C12:0), no gene assigned.
- H2O + 1,2-didodecanoyl-sn-glycerol 3-phosphate → 1,2-Diacyl-sn-glycerol (didodecanoyl, n-C12:0) + Phosphate in the periplasm. Phosphatidate phosphatase (periplasmic, n-C12:0), no gene assigned.
- H2O + 1,2-didodecanoyl-sn-glycerol 3-phosphate → Dodecanoate (n-C12:0) + 2-dodecanoyl-sn-glycerol 3-phosphate in the periplasm. Phospholipase A1 (phosphatidate, n-C12:0) (periplasm) (EC 3.1.1.32), no gene assigned.
- H2O + 1,2-didodecanoyl-sn-glycerol 3-phosphate → Dodecanoate (n-C12:0) + 1-dodecanoyl-sn-glycerol 3-phosphate + H+ in the periplasm. Phospholipase A2 (phosphatidate, n-C12:0) (periplasm) (EC 3.1.1.4), no gene assigned.
- 1-dodecanoyl-sn-glycerol 3-phosphate + H2O → Glycerol 3-phosphate + Dodecanoate (n-C12:0) + H+ in the periplasm. Lysophospholipase L1 (2-acylglycerophosphotidate, n-C12:0) (periplasm) (EC 3.1.1.5), no gene assigned.
- H2O + Phosphatidylglycerol (didodecanoyl, n-C12:0) → Dodecanoate (n-C12:0) + H+ + 2-Acyl-sn-glycero-3-phosphoglycerol (n-C12:0) in the periplasm. Phospholipase A1 (phosphatidylglycerol, n-C12:0) (periplasm), no gene assigned.
- H2O + Phosphatidylglycerol (didodecanoyl, n-C12:0) → 1-Acyl-sn-glycero-3-phosphoglycerol (n-C12:0) + Dodecanoate (n-C12:0) + H+ in the periplasm. Phospholipase A2 (phosphatidylglycerol, n-C12:0) (periplasm), no gene assigned.
- 1-Acyl-sn-glycero-3-phosphoglycerol (n-C12:0) + H2O → Dodecanoate (n-C12:0) + H+ + Glycerophosphoglycerol in the periplasm. Lysophospholipase L1 (2-acylglycerophosphoglycerol, n-C12:0) (periplasm), no gene assigned.
- 2 Phosphatidylglycerol (ditetradecanoyl, n-C14:0) ⇌ Glycerol + Cardiolipin (tetratetradecanoyl, n-C14:0) in the periplasm. Cardiolipin synthase (periplasmic, n-C14:0), no gene assigned.
- Cardiolipin (tetratetradecanoyl, n-C14:0) + H2O → Phosphatidylglycerol (ditetradecanoyl, n-C14:0) + 1,2-ditetradecanoyl-sn-glycerol 3-phosphate + H+ in the periplasm. Cardiolipin hydrolase (periplasm, n-C14:0), no gene assigned.
- H2O + 1,2-ditetradecanoyl-sn-glycerol 3-phosphate → 1,2-Diacyl-sn-glycerol (ditetradecanoyl, n-C14:0) + Phosphate in the periplasm. Phosphatidate phosphatase (periplasmic, n-C14:0), no gene assigned.
- H2O + 1,2-ditetradecanoyl-sn-glycerol 3-phosphate → Tetradecanoate (n-C14:0) + 2-tetradecanoyl-sn-glycerol 3-phosphate in the periplasm. Phospholipase A1 (phosphatidate, n-C14:0) (periplasm) (EC 3.1.1.32), no gene assigned.
- H2O + 1,2-ditetradecanoyl-sn-glycerol 3-phosphate → Tetradecanoate (n-C14:0) + 1-tetradecanoyl-sn-glycerol 3-phosphate + H+ in the periplasm. Phospholipase A2 (phosphatidate, n-C14:0) (periplasm) (EC 3.1.1.4), no gene assigned.
- H2O + Phosphatidylglycerol (ditetradecanoyl, n-C14:0) → 2-Acyl-sn-glycero-3-phosphoglycerol (n-C14:0) + Tetradecanoate (n-C14:0) + H+ in the periplasm. Phospholipase A1 (phosphatidylglycerol, n-C14:0) (periplasm), no gene assigned.
- 2 Phosphatidylglycerol (ditetradec-7-enoyl, n-C14:1) ⇌ Cardiolipin (tetratetradec-7-enoyl, n-C14:1) + Glycerol in the periplasm. Cardiolipin synthase (periplasmic, n-C14:1), no gene assigned.
- Cardiolipin (tetratetradec-7-enoyl, n-C14:1) + H2O → Phosphatidylglycerol (ditetradec-7-enoyl, n-C14:1) + 1,2-ditetradec-7-enoyl-sn-glycerol 3-phosphate + H+ in the periplasm. Cardiolipin hydrolase (periplasm, n-C14:1), no gene assigned.
- H2O + 1,2-ditetradec-7-enoyl-sn-glycerol 3-phosphate → Phosphate + 1,2-Diacyl-sn-glycerol (ditetradec-7-enoyl, n-C14:1) in the periplasm. Phosphatidate phosphatase (periplasmic, n-C14:1), no gene assigned.
- H2O + 1,2-ditetradec-7-enoyl-sn-glycerol 3-phosphate → 2-tetradec-7-enoyl-sn-glycerol 3-phosphate + Tetradecenoate (n-C14:1) in the periplasm. Phospholipase A1 (phosphatidate, n-C14:1) (periplasm) (EC 3.1.1.32), no gene assigned.
- H2O + 1,2-ditetradec-7-enoyl-sn-glycerol 3-phosphate → Tetradecenoate (n-C14:1) + 1-tetradec-7-enoyl-sn-glycerol 3-phosphate + H+ in the periplasm. Phospholipase A2 (phosphatidate, n-C14:1) (periplasm) (EC 3.1.1.4), no gene assigned.
- 1-tetradec-7-enoyl-sn-glycerol 3-phosphate + H2O → Glycerol 3-phosphate + Tetradecenoate (n-C14:1) + H+ in the periplasm. Lysophospholipase L1 (2-acylglycerophosphotidate, n-C14:1) (periplasm) (EC 3.1.1.5), no gene assigned.
- H2O + Phosphatidylglycerol (ditetradec-7-enoyl, n-C14:1) → 2-Acyl-sn-glycero-3-phosphoglycerol (n-C14:1) + Tetradecenoate (n-C14:1) + H+ in the periplasm. Phospholipase A1 (phosphatidylglycerol, n-C14:1) (periplasm), no gene assigned.
- 2 Phosphatidylglycerol (dihexadecanoyl, n-C16:0) ⇌ Cardiolipin (tetrahexadecanoyl, n-C16:0) + Glycerol in the periplasm. Cardiolipin synthase (periplasmic, n-C16:0), no gene assigned.
- Cardiolipin (tetrahexadecanoyl, n-C16:0) + H2O → Phosphatidylglycerol (dihexadecanoyl, n-C16:0) + 1,2-dihexadecanoyl-sn-glycerol 3-phosphate + H+ in the periplasm. Cardiolipin hydrolase (periplasm, n-C16:0), no gene assigned.
- H2O + 1,2-dihexadecanoyl-sn-glycerol 3-phosphate → 2-hexadecanoyl-sn-glycerol 3-phosphate + Hexadecanoate (n-C16:0) in the periplasm. Phospholipase A1 (phosphatidate, n-C16:0) (periplasm) (EC 3.1.1.32), no gene assigned.
- Applipoprotein + Phosphatidylglycerol (dihexadecanoyl, n-C16:0) → Lipoprotein + 2-Acyl-sn-glycero-3-phosphoglycerol (n-C16:0) in the periplasm. Apolipoprotein N-acyltransferase (phosphatidylglycerol, periplasm), no gene assigned.
- H2O + Phosphatidylglycerol (dihexadecanoyl, n-C16:0) → Hexadecanoate (n-C16:0) + 2-Acyl-sn-glycero-3-phosphoglycerol (n-C16:0) + H+ in the periplasm. Phospholipase A1 (phosphatidylglycerol, n-C16:0) (periplasm), no gene assigned.
- H2O + Phosphatidylglycerol (dihexadecanoyl, n-C16:0) → Hexadecanoate (n-C16:0) + 1-Acyl-sn-glycero-3-phosphoglycerol (n-C16:0) + H+ in the periplasm. Phospholipase A2 (phosphatidylglycerol, n-C16:0) (periplasm), no gene assigned.
- 1-Acyl-sn-glycero-3-phosphoglycerol (n-C16:0) + H2O → Hexadecanoate (n-C16:0) + H+ + Glycerophosphoglycerol in the periplasm. Lysophospholipase L1 (2-acylglycerophosphoglycerol, n-C16:0) (periplasm), no gene assigned.
- 2 Phosphatidylglycerol (dihexadec-9-enoyl, n-C16:1) ⇌ Cardiolipin (tetrahexadec-9-enoyl, n-C16:1) + Glycerol in the periplasm. Cardiolipin synthase (periplasmic, n-C16:1), no gene assigned.
- Cardiolipin (tetrahexadec-9-enoyl, n-C16:1) + H2O → Phosphatidylglycerol (dihexadec-9-enoyl, n-C16:1) + 1,2-dihexadec-9-enoyl-sn-glycerol 3-phosphate + H+ in the periplasm. Cardiolipin hydrolase (periplasm, n-C16:1), no gene assigned.
- H2O + 1,2-dihexadec-9-enoyl-sn-glycerol 3-phosphate → Phosphate + 1,2-Diacyl-sn-glycerol (dihexadec-9-enoyl, n-C16:1) in the periplasm. Phosphatidate phosphatase (periplasmic, n-C16:1), no gene assigned.
- H2O + 1,2-dihexadec-9-enoyl-sn-glycerol 3-phosphate → Hexadecenoate (n-C16:1) + 2-hexadec-9-enoyl-sn-glycerol 3-phosphate in the periplasm. Phospholipase A1 (phosphatidate, n-C16:1) (periplasm), no gene assigned.
- H2O + 1,2-dihexadec-9-enoyl-sn-glycerol 3-phosphate → 1-hexadec-9-enoyl-sn-glycerol 3-phosphate + Hexadecenoate (n-C16:1) + H+ in the periplasm. Phospholipase A2 (phosphatidate, n-C16:1) (periplasm), no gene assigned.
- 1-hexadec-9-enoyl-sn-glycerol 3-phosphate + H2O → Glycerol 3-phosphate + Hexadecenoate (n-C16:1) + H+ in the periplasm. Lysophospholipase L1 (2-acylglycerophosphotidate, n-C16:1) (periplasm), no gene assigned.
- H2O + Phosphatidylglycerol (dihexadec-9-enoyl, n-C16:1) → 2-Acyl-sn-glycero-3-phosphoglycerol (n-C16:1) + Hexadecenoate (n-C16:1) + H+ in the periplasm. Phospholipase A1 (phosphatidylglycerol, n-C16:1) (periplasm), no gene assigned.
- 2 Phosphatidylglycerol (dioctadecanoyl, n-C18:0) ⇌ Glycerol + Cardiolipin (tetraoctadecanoyl, n-C18:0) in the periplasm. Cardiolipin synthase (periplasmic, n-C18:0), no gene assigned.
- 2 Phosphatidylglycerol (dioctadec-11-enoyl, n-C18:1) ⇌ Glycerol + Cardiolipin (tetraoctadec-11-enoyl, n-C18:1) in the periplasm. Cardiolipin synthase (periplasmic, n-C18:1), no gene assigned.
- Cardiolipin (tetraoctadec-11-enoyl, n-C18:1) + H2O → Phosphatidylglycerol (dioctadec-11-enoyl, n-C18:1) + 1,2-dioctadec-11-enoyl-sn-glycerol 3-phosphate + H+ in the periplasm. Cardiolipin hydrolase (periplasm, n-C18:1), no gene assigned.
- H2O + 1,2-dioctadec-11-enoyl-sn-glycerol 3-phosphate → Phosphate + 1,2-Diacyl-sn-glycerol (dioctadec-11-enoyl, n-C18:1) in the periplasm. Phosphatidate phosphatase (periplasmic, n-C18:1), no gene assigned.
- H2O + 1,2-dioctadec-11-enoyl-sn-glycerol 3-phosphate → Octadecenoate (n-C18:1) + 1-octadec-11-enoyl-sn-glycerol 3-phosphate + H+ in the periplasm. Phospholipase A2 (phosphatidate, n-C18:1) (periplasm), no gene assigned.
- 1-octadec-11-enoyl-sn-glycerol 3-phosphate + H2O → Octadecenoate (n-C18:1) + Glycerol 3-phosphate + H+ in the periplasm. Lysophospholipase L1 (2-acylglycerophosphotidate, n-C18:1) (periplasm), no gene assigned.
- H2O + Phosphatidylglycerol (dioctadec-11-enoyl, n-C18:1) → Octadecenoate (n-C18:1) + H+ + 2-Acyl-sn-glycero-3-phosphoglycerol (n-C18:1) in the periplasm. Phospholipase A1 (phosphatidylglycerol, n-C18:1) (periplasm), no gene assigned.
- 2-dodecanoyl-sn-glycerol 3-phosphate + H2O → Dodecanoate (n-C12:0) + 2 H+ + Glycerol 3-phosphate in the cytosol. Lysophospholipase L2 (2-acylglycerophosphotidate, n-C12:0) (EC 3.1.1.5), no gene assigned.
- 2-tetradecanoyl-sn-glycerol 3-phosphate + H2O → 2 H+ + Tetradecanoate (n-C14:0) + Glycerol 3-phosphate in the cytosol. Lysophospholipase L2 (2-acylglycerophosphotidate, n-C14:0) (EC 3.1.1.5), no gene assigned.
- 2-tetradec-7-enoyl-sn-glycerol 3-phosphate + H2O → 2 H+ + Tetradecenoate (n-C14:1) + Glycerol 3-phosphate in the cytosol. Lysophospholipase L2 (2-acylglycerophosphotidate, n-C14:1) (EC 3.1.1.5), no gene assigned.
- 2-hexadecanoyl-sn-glycerol 3-phosphate + H2O → 2 H+ + Hexadecanoate (n-C16:0) + Glycerol 3-phosphate in the cytosol. Lysophospholipase L2 (2-acylglycerophosphotidate, n-C16:0) (EC 3.1.1.5), no gene assigned.
- 2-Acyl-sn-glycero-3-phosphoglycerol (n-C16:0) + ATP C10H12N5O13P3 + Hexadecanoate (n-C16:0) → Phosphatidylglycerol (dihexadecanoyl, n-C16:0) + Diphosphate + AMP C10H12N5O7P in the cytosol. 2-acyl-glycerophospho-glycerol acyltransferase (n-C16:0), no gene assigned.
- 2-hexadec-9-enoyl-sn-glycerol 3-phosphate + H2O → 2 H+ + Hexadecenoate (n-C16:1) + Glycerol 3-phosphate in the cytosol. Lysophospholipase L2 (2-acylglycerophosphotidate, n-C16:1), no gene assigned.
- 2-octadec-11-enoyl-sn-glycerol 3-phosphate + H2O → 2 H+ + Octadecenoate (n-C18:1) + Glycerol 3-phosphate in the cytosol. Lysophospholipase L2 (2-acylglycerophosphotidate, n-C18:1), no gene assigned.
- 2-Acyl-sn-glycero-3-phosphoglycerol (n-C12:0) + Phosphatidylglycerol (didodecanoyl, n-C12:0) → Glycerophosphoglycerol + Acyl phosphatidylglycerol (n-C12:0) in the cytosol. Lysophospholipase L2 (acyltransferase, 2-acyl-glycerophosphoglycerol, n-C12:0), no gene assigned.
- 2-Acyl-sn-glycero-3-phosphoethanolamine (n-C12:0) + H2O → Sn-Glycero-3-phosphoethanolamine + Dodecanoate (n-C12:0) + H+ in the cytosol. Lysophospholipase L2 (2-acylglycerophosphoethanolamine, n-C12:0), no gene assigned.
- 2-Acyl-sn-glycero-3-phosphoethanolamine (n-C14:0) + H2O → Sn-Glycero-3-phosphoethanolamine + H+ + Tetradecanoate (n-C14:0) in the cytosol. Lysophospholipase L2 (2-acylglycerophosphoethanolamine, n-C14:0), no gene assigned.
- 2-Acyl-sn-glycero-3-phosphoethanolamine (n-C16:0) + H2O → Sn-Glycero-3-phosphoethanolamine + H+ + Hexadecanoate (n-C16:0) in the cytosol. Lysophospholipase L2 (2-acylglycerophosphoethanolamine, n-C16:0) (EC 3.1.1.5), no gene assigned.
- 2-Acyl-sn-glycero-3-phosphoethanolamine (n-C16:1) + H2O → Sn-Glycero-3-phosphoethanolamine + H+ + Hexadecenoate (n-C16:1) in the cytosol. Lysophospholipase L2 (2-acylglycerophosphoethanolamine, n-C16:1), no gene assigned.
- 2-Acyl-sn-glycero-3-phosphoethanolamine (n-C18:1) + H2O → Sn-Glycero-3-phosphoethanolamine + H+ + Octadecenoate (n-C18:1) in the cytosol. Lysophospholipase L2 (2-acylglycerophosphoethanolamine, n-C18:1), no gene assigned.
- 2-Acyl-sn-glycero-3-phosphoglycerol (n-C12:0) + H2O → Dodecanoate (n-C12:0) + H+ + Glycerophosphoglycerol in the cytosol. Lysophospholipase L2 (2-acylglycerophosphoglycerol, n-C12:0), no gene assigned.
- 2-Acyl-sn-glycero-3-phosphoglycerol (n-C14:0) + H2O → H+ + Glycerophosphoglycerol + Tetradecanoate (n-C14:0) in the cytosol. Lysophospholipase L2 (2-acylglycerophosphoglycerol, n-C14:0), no gene assigned.
- 2-Acyl-sn-glycero-3-phosphoglycerol (n-C14:1) + H2O → H+ + Glycerophosphoglycerol + Tetradecenoate (n-C14:1) in the cytosol. Lysophospholipase L2 (2-acylglycerophosphoglycerol, n-C14:1), no gene assigned.
- 2-Acyl-sn-glycero-3-phosphoglycerol (n-C16:0) + H2O → H+ + Glycerophosphoglycerol + Hexadecanoate (n-C16:0) in the cytosol. Lysophospholipase L2 (2-acylglycerophosphoglycerol, n-C16:0), no gene assigned.
- 2-Acyl-sn-glycero-3-phosphoglycerol (n-C18:0) + H2O → H+ + Octadecanoate (n-C18:0) + Glycerophosphoglycerol in the cytosol. Lysophospholipase L2 (2-acylglycerophosphoglycerol, n-C18:0), no gene assigned.
- 2-Acyl-sn-glycero-3-phosphoglycerol (n-C18:1) + H2O → H+ + Glycerophosphoglycerol + Octadecenoate (n-C18:1) in the cytosol. Lysophospholipase L2 (2-acylglycerophosphoglycerol, n-C18:1), no gene assigned.
- H2O + Phosphatidylglycerophosphate (didodecanoyl, n-C12:0) → Phosphatidylglycerol (didodecanoyl, n-C12:0) + Phosphate in the periplasm. Phosphatidylglycerol phosphate phosphatase (periplasm, n-C14:0) (EC 3.1.3.27), no gene assigned.
- H2O + Phosphatidylglycerophosphate (ditetradecanoyl, n-C14:0) → Phosphatidylglycerol (ditetradecanoyl, n-C14:0) + Phosphate in the periplasm. Phosphatidylglycerol phosphate phosphatase (periplasm, n-C14:0), no gene assigned.
- H2O + Phosphatidylglycerophosphate (ditetradec-7-enoyl, n-C14:1) → Phosphatidylglycerol (ditetradec-7-enoyl, n-C14:1) + Phosphate in the periplasm. Phosphatidylglycerol phosphate phosphatase (periplasm, n-C14:1), no gene assigned.
- H2O + Phosphatidylglycerophosphate (dihexadecanoyl, n-C16:0) → Phosphate + Phosphatidylglycerol (dihexadecanoyl, n-C16:0) in the periplasm. Phosphatidylglycerol phosphate phosphatase (periplasm, n-C16:0) (EC 3.1.3.27), no gene assigned.
- H2O + Phosphatidylglycerophosphate (dihexadec-9-enoyl, n-C16:1) → Phosphate + Phosphatidylglycerol (dihexadec-9-enoyl, n-C16:1) in the cytosol. Phosphatidylglycerol phosphate phosphatase (n-C16:1) (EC 3.1.3.27), no gene assigned.
- H2O + Phosphatidylglycerophosphate (dioctadecanoyl, n-C18:0) → Phosphate + Phosphatidylglycerol (dioctadecanoyl, n-C18:0) in the periplasm. Phosphatidylglycerol phosphate phosphatase (periplasm, n-C18:0) (EC 3.1.3.27), no gene assigned.
- H2O + Phosphatidylglycerol (dioctadecanoyl, n-C18:0) → 2-Acyl-sn-glycero-3-phosphoglycerol (n-C18:0) + Octadecanoate (n-C18:0) + H+ in the periplasm. Phospholipase A1 (phosphatidylglycerol, n-C18:0) (periplasm), no gene assigned.
- H2O + Phosphatidylglycerol (dioctadecanoyl, n-C18:0) → 1-Acyl-sn-glycero-3-phosphoglycerol (n-C18:0) + Octadecanoate (n-C18:0) + H+ in the periplasm. Phospholipase A2 (phosphatidylglycerol, n-C18:0) (periplasm), no gene assigned.
- H2O + Phosphatidylglycerophosphate (dioctadec-11-enoyl, n-C18:1) → Phosphatidylglycerol (dioctadec-11-enoyl, n-C18:1) + Phosphate in the periplasm. Phosphatidylglycerol phosphate phosphatase (periplasm, n-C18:1) (EC 3.1.3.27), no gene assigned.
- H2O + 1,2-dioctadecanoyl-sn-glycerol 3-phosphate → 2-octadecanoyl-sn-glycerol 3-phosphate + Octadecanoate (n-C18:0) in the periplasm. Phospholipase A1 (phosphatidate, n-C18:0) (periplasm) (EC 3.1.1.32), no gene assigned.
- H2O + Phosphatidylethanolamine (ditetradecanoyl, n-C14:0) → Tetradecanoate (n-C14:0) + 2-Acyl-sn-glycero-3-phosphoethanolamine (n-C14:0) + H+ in the periplasm. Phospholipase A1 (phosphatidylethanolamine, n-C14:0) (periplasm), no gene assigned.
- H2O + Phosphatidylethanolamine (ditetradec-7-enoyl, n-C14:1) → Tetradecenoate (n-C14:1) + 2-Acyl-sn-glycero-3-phosphoethanolamine (n-C14:1) + H+ in the periplasm. Phospholipase A1 (phosphatidylethanolamine, n-C14:1) (periplasm), no gene assigned.
- H2O + Phosphatidylethanolamine (dihexadec-9enoyl, n-C16:1) → 2-Acyl-sn-glycero-3-phosphoethanolamine (n-C16:1) + Hexadecenoate (n-C16:1) + H+ in the periplasm. Phospholipase A1 (phosphatidylethanolamine, n-C16:1) (periplasm), no gene assigned.
- H2O + Phosphatidylethanolamine (dioctadec-11-enoyl, n-C18:1) → Octadecenoate (n-C18:1) + 2-Acyl-sn-glycero-3-phosphoethanolamine (n-C18:1) + H+ in the periplasm. Phospholipase A1 (phosphatidylethanolamine, n-C18:1) (periplasm), no gene assigned.
- H2O + 1,2-dioctadecanoyl-sn-glycerol 3-phosphate → 1-octadecanoyl-sn-glycerol 3-phosphate + Octadecanoate (n-C18:0) + H+ in the periplasm. Phospholipase A2 (phosphatidate, n-C18:0) (periplasm) (EC 3.1.1.4), no gene assigned.
- 1-octadecanoyl-sn-glycerol 3-phosphate + H2O → Glycerol 3-phosphate + Octadecanoate (n-C18:0) + H+ in the periplasm. Lysophospholipase L1 (2-acylglycerophosphotidate, n-C18:0) (periplasm) (EC 3.1.1.5), no gene assigned.
- H2O + Phosphatidylethanolamine (ditetradec-7-enoyl, n-C14:1) → 1-Acyl-sn-glycero-3-phosphoethanolamine (n-C14:1) + Tetradecenoate (n-C14:1) + H+ in the periplasm. Phospholipase A2 (phosphatidylethanolamine, n-C14:1) (periplasm), no gene assigned.
- 1-Acyl-sn-glycero-3-phosphoethanolamine (n-C14:1) + H2O → Tetradecenoate (n-C14:1) + H+ + Sn-Glycero-3-phosphoethanolamine in the periplasm. Lysophospholipase L1 (2-acylglycerophosphoethanolamine, n-C14:1) (periplasm), no gene assigned.
- H2O + Phosphatidylethanolamine (dihexadecanoyl, n-C16:0) → Hexadecanoate (n-C16:0) + 1-Acyl-sn-glycero-3-phosphoethanolamine (n-C16:0) + H+ in the periplasm. Phospholipase A2 (phosphatidylethanolamine, n-C16:0) (periplasm), no gene assigned.
- 1-Acyl-sn-glycero-3-phosphoethanolamine (n-C16:0) + H2O → Hexadecanoate (n-C16:0) + H+ + Sn-Glycero-3-phosphoethanolamine in the periplasm. Lysophospholipase L1 (2-acylglycerophosphoethanolamine, n-C16:0) (periplasm), no gene assigned.
- H2O + Phosphatidylethanolamine (dihexadec-9enoyl, n-C16:1) → 1-Acyl-sn-glycero-3-phosphoethanolamine (n-C16:1) + Hexadecenoate (n-C16:1) + H+ in the periplasm. Phospholipase A2 (phosphatidylethanolamine, n-C16:1) (periplasm), no gene assigned.
- 1-Acyl-sn-glycero-3-phosphoethanolamine (n-C16:1) + H2O → Hexadecenoate (n-C16:1) + H+ + Sn-Glycero-3-phosphoethanolamine in the periplasm. Lysophospholipase L1 (2-acylglycerophosphoethanolamine, n-C16:1) (periplasm), no gene assigned.
- H2O + Phosphatidylethanolamine (dioctadecanoyl, n-C18:0) → 1-Acyl-sn-glycero-3-phosphoethanolamine (n-C18:0) + Octadecanoate (n-C18:0) + H+ in the periplasm. Phospholipase A2 (phosphatidylethanolamine, n-C18:0) (periplasm), no gene assigned.
- H2O + Phosphatidylethanolamine (dioctadec-11-enoyl, n-C18:1) → Octadecenoate (n-C18:1) + 1-Acyl-sn-glycero-3-phosphoethanolamine (n-C18:1) + H+ in the periplasm. Phospholipase A2 (phosphatidylethanolamine, n-C18:1) (periplasm), no gene assigned.
- 1-Acyl-sn-glycero-3-phosphoethanolamine (n-C18:1) + H2O → Octadecenoate (n-C18:1) + H+ + Sn-Glycero-3-phosphoethanolamine in the periplasm. Lysophospholipase L1 (2-acylglycerophosphoethanolamine, n-C18:1) (periplasm), no gene assigned.
- H+ + Phosphatidylserine (dioctadecanoyl, n-C18:0) → CO2 + Phosphatidylethanolamine (dioctadecanoyl, n-C18:0) in the cytosol. Phosphatidylserine decarboxylase (n-C18:0) (EC 4.1.1.65), no gene assigned.

Subsystem: Glycerophospholipid metabolism